Gut microbiome atlas model msp_0478: Glyoxylate and dicarboxylate metabolism
Organism: [Clostridium] phoceensis (metagenomic species pangenome msp_0478)
12 reactions.
The model file names no subsystems; reactions are grouped by the subsystem or pathway that their identifiers have in BiGG, VMH, KEGG or MetaCyc, so a group may be only a fragment of its pathway.

reaction | equation | compartment | EC | gene rule | PMID
(R,R)-Tartrate hydro-lyase | Tartrate -> H2O + Oxaloacetate | cytosol | 4.2.1.32, 4.2.1.81 | - | -
Formate:NAD+ oxidoreductase | NAD + Formate -> NADH + CO2 | cytosol | 1.2.1.2 | - | -
glycolaldehyde:NAD+ oxidoreductase | H2O + NAD + Glycolaldehyde -> NADH + 2 H+ + Glycolate | cytosol | 1.2.1.21 | - | -
(S)-2-Hydroxy-acid:oxygen 2-oxidoreductase | O2 + Glycolate -> H2O2 + Glyoxalate | cytosol | 1.1.3.15 | - | -
Glycolate:NADP+ oxidoreductase | NADPH + Glyoxalate + H+ -> NADP + Glycolate | cytosol | 1.1.1.79, 1.1.1.26 | - | -
Glycolate:NAD+ oxidoreductase | NADH + Glyoxalate + H+ -> NAD + Glycolate | cytosol | 1.1.1.26, 1.1.1.29 | - | -
2-Phosphoglycolate phosphohydrolase | H2O + 2-Phosphoglycolate -> Phosphate + H+ + Glycolate | cytosol | 3.1.3.18 | - | -
Hydroxypyruvate ketol-isomerase | Hydroxypyruvate <-> Tartronate semialdehyde | cytosol | 5.3.1.22 | - | -
(R)-Glycerate:NAD+ oxidoreductase | NADH + H+ + Tartronate semialdehyde -> NAD + Glycerate | cytosol | 1.1.1.60 | - | -
(R)-Glycerate:NADP+ oxidoreductase | NADPH + H+ + Tartronate semialdehyde -> NADP + Glycerate | cytosol | 1.1.1.60 | - | -
(R)-3-Hydroxybutanoyl-CoA:NADP+ oxidoreductase | NADPH + H+ + Acetoacetyl-CoA -> NADP + (R)-3-Hydroxybutanoyl-CoA | cytosol | 1.1.1.36 | - | -
L-Glutamate:ferredoxin oxidoreductase (transaminating) | 2-Oxoglutarate + L-Glutamine + 2 H+ + 2 Reducedferredoxin -> 2 L-Glutamate + 2 Oxidizedferredoxin | cytosol | 1.4.7.1 | - | -